Selenocompound metabolism - Corynebacterium glutamicum R
KEGG pathway cgt00450
Organism: Corynebacterium glutamicum R (Prokaryotes > Bacteria > Actinomycetota > Corynebacterium)
The steps and any description are KEGG's general ones. This genome's genes are matched to them by orthology.
Class: Metabolism > Metabolism of other amino acids

## Reactions
- L-Selenocysteine => L-Alanine + Hydrogen selenide. L-Selenocysteine + Reduced acceptor <=> Hydrogen selenide + L-Alanine + Acceptor (R03599, EC 4.4.1.16). Catalysed by cysteine desulfurase / selenocysteine lyase: cgR_1612.
- Selenate => Adenylyl selenate. ATP + Selenate <=> Diphosphate + Adenylyl selenate (R04929, EC 2.7.7.4). Catalysed by sulfate adenylyltransferase subunit 1: cgR_2700; sulfate adenylyltransferase subunit 2: cgR_2701.
- L-Selenocysteine => L-Selenocystathionine. O-Phosphorylhomoserine + L-Selenocysteine <=> L-Selenocystathionine + Orthophosphate (R04944, EC 2.5.1.48). Catalysed by cystathionine gamma-synthase: cgR_2348.
- L-Selenocystathionine => Selenohomocysteine. L-Selenocystathionine + H2O <=> Selenohomocysteine + Ammonia + Pyruvate (R04941, EC 4.4.1.13). Catalysed by cysteine-S-conjugate beta-lyase: cgR_2181, cgR_2801.
- Selenohomocysteine => L-Selenomethionine. Selenohomocysteine + 5-Methyltetrahydropteroyltri-L-glutamate <=> L-Selenomethionine + Tetrahydropteroyltri-L-glutamate (R09365, EC 2.1.1.13, 2.1.1.14). Catalysed by 5-methyltetrahydrofolate--homocysteine methyltransferase: cgR_1567; 5-methyltetrahydropteroyltriglutamate--homocysteine methyltransferase: cgR_1223, cgR_2012.
- L-Selenomethionine => Selenomethionyl-tRNA(Met). ATP + L-Selenomethionine + tRNA(Met) <=> AMP + Diphosphate + Selenomethionyl-tRNA(Met) (R04773, EC 6.1.1.10). Catalysed by methionyl-tRNA synthetase: cgR_1006.
- L-Selenocysteine => L-Selenocystathionine. O-Succinyl-L-homoserine + L-Selenocysteine <=> L-Selenocystathionine + Succinate (R04946, EC 2.5.1.48). Catalysed by cystathionine gamma-synthase: cgR_2348.
- Selenite => Hydrogen selenide. Hydrogen selenide + 3 NADP+ + 3 H2O <=> Selenite + 3 NADPH + 5 H+ (R03596, EC 1.8.1.9). Catalysed by thioredoxin reductase (NADPH): cgR_2980, cgR_0813.
- Methylselenic acid => Methaneselenol. 2 NADPH + 2 H+ + Methylselenic acid <=> 2 NADP+ + 2 H2O + Methaneselenol (R09372, EC 1.8.1.9). Catalysed by thioredoxin reductase (NADPH): cgR_2980, cgR_0813.
